One subsystem of Path2Models BMID000000142457, a genome-scale metabolic model of Mycoplasma genitalium M6320: 4 reactions and 2 genes.
The model assigns no subsystems; reactions are grouped by the KEGG pathway of their KEGG reaction, so a group may be only a fragment of its pathway. Arrows are two-way because the pipeline did not curate directions.

1. 2-Phospho-D-glycerate 2,3-phosphomutase, EC 5.4.2.1, 5.4.2.4
   3-phospho-D-glycerate ⇌ 2-phospho-D-glycerate  (intracellular)
   Genes: CM1_02580

2. S-aminomethyldihydrolipoylprotein:(6S)-tetrahydrofolate aminomethyltransferase (ammonia-forming), EC 2.1.2.10
   NH4(+) + dihydrolipoylprotein + (6R)-5,10-methylenetetrahydrofolate ⇌ (6S)-5,6,7,8-tetrahydrofolate + S(8)-aminomethyldihydrolipoylprotein  (intracellular)
   Genes: CM1_02395

3. 5,10-Methylenetetrahydrofolate:glycine hydroxymethyltransferase, EC 2.1.2.1
   (6R)-5,10-methylenetetrahydrofolate + H2O + glycine ⇌ L-serine + (6S)-5,6,7,8-tetrahydrofolate  (intracellular)
   Genes: CM1_02395

4. L-Serine:glyoxylate aminotransferase, EC 2.6.1.45
   L-serine + glyoxylate ⇌ glycine + 3-hydroxypyruvate  (intracellular)
   Genes: CM1_02395

Genes: CM1_02580, CM1_02395

Subsystem: Glycine, serine and threonine metabolism